Pathway: Lysine degradation - Staphylococcus aureus subsp. aureus 11819-97 (CA-MRSA)
KEGG pathway suz00310
Organism: Staphylococcus aureus subsp. aureus 11819-97 (CA-MRSA) (Prokaryotes > Bacteria > Bacilli > Staphylococcus)
Derived from the reference map by orthology, which does not show that the pathway is active here.
Class: Metabolism > Amino acid metabolism

## Reactions
- Glutaryl-CoA => Crotonoyl-CoA. Glutaryl-CoA + Electron-transferring flavoprotein <=> Crotonoyl-CoA + Reduced electron-transferring flavoprotein + CO2 (R02488, EC 1.3.8.6). Catalysed by glutaryl-CoA dehydrogenase: MS7_0219.
- Acetoacetyl-CoA => Acetyl-CoA. 2 Acetyl-CoA <=> CoA + Acetoacetyl-CoA (R00238, EC 2.3.1.9). Catalysed by acetyl-CoA C-acetyltransferase: thlA (MS7_0344), MS7_0565.
- [Dihydrolipoyllysine-residue succinyltransferase] S-glutaryldihydrolipoyllysine => Glutaryl-CoA. Glutaryl-CoA + Enzyme N6-(dihydrolipoyl)lysine <=> CoA + [Dihydrolipoyllysine-residue succinyltransferase] S-glutaryldihydrolipoyllysine (R02571, EC 2.3.1.61). Catalysed by 2-oxoglutarate dehydrogenase E2 component (dihydrolipoamide succinyltransferase): sucB (MS7_1368).
- Enzyme N6-(dihydrolipoyl)lysine => Enzyme N6-(lipoyl)lysine. Enzyme N6-(dihydrolipoyl)lysine + NAD+ <=> Enzyme N6-(lipoyl)lysine + NADH + H+ (R07618, EC 1.8.1.4). Catalysed by dihydrolipoyl dehydrogenase: MS7_1053, MS7_1536.
- D-Lysine <=> 6-Amino-2-oxohexanoate. D-Lysine + 2-Oxo acid <=> 6-Amino-2-oxohexanoate + D-Amino acid (R02851, EC 2.6.1.21). Catalysed by D-alanine transaminase: dat (MS7_1756).
- 4-Trimethylammoniobutanal => 4-Trimethylammoniobutanoate. 4-Trimethylammoniobutanal + NAD+ + H2O <=> 4-Trimethylammoniobutanoate + NADH + H+ (R03283, EC 1.2.1.3). Catalysed by aldehyde dehydrogenase (NAD+): aldA (MS7_0161), MS7_2138.

## Compounds on the reference map, across all species
Acetyl-CoA; 2-Oxoglutarate; Glycine; Succinate; L-Lysine; Thiamin diphosphate; Butanoyl-CoA; Acetoacetate; 2-Oxoadipate; Acetoacetyl-CoA; L-Pipecolate; 5-Aminopentanoate; N6-(L-1,3-Dicarboxypropyl)-L-lysine; (S)-2,3,4,5-Tetrahydropyridine-2-carboxylate; Carnitine; Glutarate; Glutaryl-CoA; D-Lysine; Crotonoyl-CoA; L-2-Aminoadipate; 5-Aminopentanamide; (R)-2-Hydroxyglutarate; (3S)-3,6-Diaminohexanoate; (S)-3-Hydroxybutanoyl-CoA; 4-Trimethylammoniobutanal; 4-Trimethylammoniobutanoate; (3S,5S)-3,5-Diaminohexanoate; Procollagen 5-hydroxy-L-lysine; (3S)-3-Hydroxy-N6,N6,N6-trimethyl-L-lysine; Cadaverine; Protein lysine; N6-Acetyl-L-lysine; 5-Acetamidopentanoate; (S)-2-Hydroxyglutarate; 6-Amino-2-oxohexanoate; 5-Oxopentanoate; 5-Phosphooxy-L-lysine; (S)-5-Amino-3-oxohexanoic acid; N6,N6,N6-Trimethyl-L-lysine; D-Lysopine; L-2-Aminoadipate 6-semialdehyde; Delta1-Piperideine-2-carboxylate; 5-(D-Galactosyloxy)-L-lysine-procollagen; (2R,5S)-2,5-Diaminohexanoate; L-3-Aminobutyryl-CoA; Protein N6-methyl-L-lysine; Protein N6,N6-dimethyl-L-lysine; Protein N6,N6,N6-trimethyl-L-lysine; 6-Acetamido-2-oxohexanoate; 2-Amino-5-oxohexanoate; [Dihydrolipoyllysine-residue succinyltransferase] S-glutaryldihydrolipoyllysine; 5-Aminopentanal; Enzyme N6-(lipoyl)lysine; Enzyme N6-(dihydrolipoyl)lysine; L-Hydroxylysine; 4-Carboxy-1-hydroxybutyryl-ThPP

## Related pathways
- Citrate cycle (TCA cycle); Lysine biosynthesis; Biotin metabolism
